A KEGG organism pathway
Organism: Devosia sp. I507 (Prokaryotes > Bacteria > Alphaproteobacteria > Devosia)
Genes are placed on KEGG's reference pathway by orthology. The organism may not use every step.

Genes:
* C4375_14720: phospho-N-acetylmuramoyl-pentapeptide-transferase [K01000; EC 2.7.8.13]
* alr (C4375_00050): alanine racemase [K01775; EC 5.1.1.1]
* C4375_00180: hypothetical protein [K01921; EC 6.3.2.4]
* C4375_14755: D-alanine--D-alanine ligase [K01921; EC 6.3.2.4]
* C4375_14715: UDP-N-acetylmuramoylalanyl-D-glutamyl-2,6-diaminopimelate--D-alanyl-D-alanine ligase [K01929; EC 6.3.2.10]
* murG (C4375_14745): undecaprenyldiphospho-muramoylpentapeptide beta-N-acetylglucosaminyltransferase [K02563; EC 2.4.1.227]

This pathway is Vancomycin resistance - Devosia sp. I507.
KEGG pathway dei01502
Class: Human Diseases > Drug resistance: antimicrobial
